PlantCoreMetabolism v2.0.0 (cropsinsilico/tissue-specific-FBA-models): genome-scale metabolic model of an organism or community that the file does not name
File maize_stem_model.xml in the GitHub repository cropsinsilico/tissue-specific-FBA-models.

The model has 983 reactions, 910 metabolites and 0 genes. Metabolites by compartment: plastid 314, cytoplasm 262, mitochondrion 125, peroxisome 60, biomass 56, vacuole 39, ph 24, extracellular 14, endoplasmic reticulum 6, mitochondrion innermembrane interacting with cristal space 4, mitochondrion innermembrane interacting with inter membrane space 4, thylakoid 1, mitochondrial intermembrane space 1.

Subsystems (reactions, genes):
- Reactions with no subsystem: 455, 0
- fattyacidbiosynthesis: 60, 0
- Exchange and demand reactions: 39, 0
- biosynthesisofphenolics: 24, 0
- gluconeogenesis: 23, 0
- TCAcyclevariationIV: 23, 0
- tRNAchargingpathway: 20, 0
- glycolysisI: 20, 0
- glycolysisIV(plantcytosol): 18, 0
- Calvin-Benson-Basshamcycle: 18, 0
- TCAcyclevariationIII(eukaryotic): 17, 0
- formaldehydeassimilationIII(dihydroxyacetonecycle): 16, 0
- Rubiscoshunt: 14, 0
- formylTHFbiosynthesisI: 13, 0
- glyoxylatecycle: 12, 0
- formylTHFbiosynthesisII: 12, 0
- folatetransformations: 11, 0
- histidinebiosynthesis: 10, 0
- superpathwayofglyoxylatecycle: 9, 0
- guanosinenucleotidesless thanigreater thandenovoless than/igreater thanbiosynthesis: 9, 0
- sucrosedegradationIII: 9, 0
- pentosephosphatepathway(oxidativebranch): 9, 0
- photorespiration: 9, 0
- lysinebiosynthesisVI: 8, 0
- aerobicrespiration--electrondonorII: 8, 0
- purinedegradationII(anaerobic): 8, 0
- aspartatedegradationII: 8, 0
- argininebiosynthesisII(acetylcycle): 7, 0
- aerobicrespiration--electrondonorIII: 7, 0
- leucinebiosynthesis: 7, 0
- chorismatebiosynthesis: 7, 0
- adenosinenucleotidesless thanigreater thandenovoless than/igreater thanbiosynthesis: 7, 0
- ascorbateglutathionecycle: 7, 0
- chlorophyllcycle: 7, 0
- tryptophanbiosynthesis: 6, 0
- starchbiosynthesis: 6, 0
- isoleucinebiosynthesisI(fromthreonine): 6, 0
- glyoxylatecycle, TCAcyclevariationIII(eukaryotic), TCAcyclevariationIV: 6, 0
- pentosephosphatepathway(non-oxidativebranch): 6, 0
- valinedegradationI: 6, 0
- citrullinebiosynthesis: 6, 0
- argininedegradationVI(arginase2pathway): 6, 0
- leucinedegradationI: 6, 0
- prolinebiosynthesisII(fromarginine): 6, 0
- Phosphatidylglycerolbiosynthesis: 6, 0
- argininebiosynthesisIII: 5, 0
- isoleucinebiosynthesisIV: 5, 0
- 5-aminoimidazoleribonucleotidebiosynthesisII: 5, 0
- ureacycle: 5, 0
- pyrimidineribonucleotidesinterconversion: 5, 0
- tyrosinedegradationI: 5, 0
- inosine-5'-phosphatebiosynthesisII: 5, 0
- nitratereductionII(assimilatory): 5, 0
- C4photosyntheticcarbonassimilationcycle: 5, 0
- isoleucinedegradationI: 5, 0
- oxidativeethanoldegradationI: 5, 0
- GDP-glucosebiosynthesis: 5, 0
- sucrosebiosynthesis: 5, 0
- starchdegradation: 5, 0
- prolinebiosynthesisIII: 5, 0
- prolinebiosynthesisI: 5, 0
- valinebiosynthesis: 5, 0
- ammoniaassimilationcycleII: 5, 0
- oxidativeethanoldegradationIII: 5, 0
- glycolysisI, gluconeogenesis, glycolysisIV(plantcytosol), formaldehydeassimilationIII(dihydroxyacetonecycle), Calvin-Benson-Basshamcycle: 4, 0
- xanthophyllcycle, antheraxanthinandviolaxanthinbiosynthesis: 4, 0
- antheraxanthinandviolaxanthinbiosynthesis: 4, 0
- xanthophyllcycle: 4, 0
- cholinebiosynthesisI: 4, 0
- NAD/NADHphosphorylationanddephosphorylation: 4, 0
- alaninedegradationII(toD-lactate): 4, 0
- glutamatedegradationIV: 4, 0
- colanicacidbuildingblocksbiosynthesis: 4, 0
- GDP-mannosebiosynthesisI: 4, 0
- GDP-mannosebiosynthesisII: 4, 0
- &beta: 4, 0
- -alaninebiosynthesisII: 4, 0
- β-alaninebiosynthesisII: 4, 0
- cysteinebiosynthesisI: 4, 0
- Rubiscoshunt, glycolysisI, gluconeogenesis, glycolysisIV(plantcytosol): 4, 0
- pentosephosphatepathway(non-oxidativebranch), Rubiscoshunt, pentosephosphatepathway(partial), formaldehydeassimilationIII(dihydroxyacetonecycle), Calvin-Benson-Basshamcycle: 4, 0
- pentosephosphatepathway(partial): 4, 0
- inosine-5'-phosphatebiosynthesisII, inosine-5'-phosphatebiosynthesisI: 4, 0
- inosine-5'-phosphatebiosynthesisI: 4, 0
- nitratereductionVI(assimilatory): 4, 0
- homoserinebiosynthesis: 4, 0
- argininedegradationI(arginasepathway): 4, 0
- uridine-5'-phosphatebiosynthesis: 4, 0
- purinedegradationIII(anaerobic): 4, 0
- glycogendegradationI: 4, 0
- glucoseandglucose-1-phosphatedegradation: 4, 0
- argininebiosynthesisIV: 4, 0
- folatepolyglutamylationI: 4, 0
- aspartatedegradationII, gluconeogenesis, superpathwayofglyoxylatecycle, glyoxylatecycle, TCAcyclevariationIII(eukaryotic), TCAcyclevariationIV: 4, 0
- aspartatedegradationII, glutamatedegradationII, TCAcyclevariationIV: 4, 0
- glutamatedegradationII: 4, 0
- argininebiosynthesisIII, ornithinebiosynthesis, argininebiosynthesisII(acetylcycle): 3, 0
- ornithinebiosynthesis: 3, 0
- phosphatidylcholinebiosynthesisII: 3, 0
- alaninedegradationII(toD-lactate), alaninebiosynthesisII: 3, 0
- alaninebiosynthesisII: 3, 0
- isoleucinebiosynthesisI(fromthreonine), isoleucinebiosynthesisIV: 3, 0
- serinebiosynthesis: 3, 0
- tyrosinebiosynthesisII: 3, 0
- fattyacidbiosynthesisinitiationI: 3, 0
- removalofsuperoxideradicals: 3, 0
- salvagepathwaysofpurinenucleosidesII(plant): 3, 0
- methioninebiosynthesisI: 3, 0
- cyanatedegradation: 3, 0
- lysinedegradationII: 3, 0
- argininebiosynthesisI: 3, 0
- phenylalaninebiosynthesisII: 3, 0
- sulfatereductionII(assimilatory): 3, 0
- glutathioneredoxreactionsI: 3, 0
- formaldehydeoxidationV(tetrahydrofolatepathway): 3, 0
- galactosedegradationII: 3, 0
- UDP-D-glucuronatebiosynthesis(fromless thanigreater thanmyoless than/igreater than-inositol): 3, 0
- tetrahydrofolatebiosynthesisI: 3, 0
- formylTHFbiosynthesisI, formylTHFbiosynthesisII, folatetransformations, glycinebiosynthesisI, purinedegradationII(anaerobic), folatepolyglutamylationI, photorespiration: 3, 0
- glycinebiosynthesisI: 3, 0
- photosynthesislightreactions: 3, 0
- nitratereductionII(assimilatory), glutaminebiosynthesis, ammoniaassimilationcycleII, nitratereductionVI(assimilatory): 3, 0
- glutaminebiosynthesis: 3, 0
- tyrosinebiosynthesisI: 3, 0
- methioninebiosynthesisII: 3, 0
- aerobicrespiration--electrondonorIII, aerobicrespiration--electrondonorII, NADHtocytochromeless_thanigreater_thanboless_than/igreater_thanoxidaseelectrontransfer, NADHtocytochromeless_thanigreater_thanbdless_than/igreater_thanoxidaseelectrontransfer, NAD/NADHphosphorylationanddephosphorylation: 2, 0
- NADHtocytochromeless thanigreater thanbdless than/igreater thanoxidaseelectrontransfer: 2, 0
- NADHtocytochromeless thanigreater thanboless than/igreater thanoxidaseelectrontransfer: 2, 0
- Rubiscoshunt, Calvin-Benson-Basshamcycle: 2, 0
- superpathwayofglyoxylatecycle, TCAcyclevariationIII(eukaryotic), TCAcyclevariationIV: 2, 0
- methylerythritolphosphatepathway: 2, 0
- starchbiosynthesis, glycogenbiosynthesisI(fromADP-D-Glucose): 2, 0
- glycogenbiosynthesisI(fromADP-D-Glucose): 2, 0
- less thanigreater thanmyoless than/igreater than-inositolbiosynthesis: 2, 0
- glutamatedegradationIV, 4-aminobutyratedegradationI: 2, 0
- 4-aminobutyratedegradationI: 2, 0
- CDP-diacylglycerolbiosynthesisII: 2, 0
- GDP-mannosemetabolism: 2, 0
- ascorbatebiosynthesisI(L-galactosepathway): 2, 0
- pyrimidineribonucleotidesinterconversion, salvagepathwaysofpyrimidineribonucleotides: 2, 0
- salvagepathwaysofpyrimidineribonucleotides: 2, 0
- lysinebiosynthesisVI, homoserinebiosynthesis: 2, 0
- purinedegradationI(aerobic): 2, 0
- formylTHFbiosynthesisI, formylTHFbiosynthesisII, folatetransformations, methioninebiosynthesisI: 2, 0
- glycolysisI, glycolysisIV(plantcytosol), formaldehydeassimilationIII(dihydroxyacetonecycle), Calvin-Benson-Basshamcycle: 2, 0
- methioninedegradationI(tohomocysteine): 2, 0
- less thanigreater thanSless than/igreater than-adenosyl-L-methioninecycle: 2, 0
- coniferinmetabolism: 2, 0
- glycolysisI, gluconeogenesis, formaldehydeassimilationIII(dihydroxyacetonecycle), Calvin-Benson-Basshamcycle: 2, 0
- purinedegradationIII(anaerobic), purinedegradationII(anaerobic), formateoxidationtoCOless_thansubgreater_than2less_than/subgreater_than: 2, 0
- formateoxidationtoCOless thansubgreater than2less than/subgreater than: 2, 0
- sucrosebiosynthesis, glycogendegradationI, glycogendegradationII, starchbiosynthesis, starchdegradation, GDP-glucosebiosynthesis, sucrosedegradationIII, glucoseandglucose-1-phosphatedegradation: 2, 0
- glycogendegradationII: 2, 0
- Rubiscoshunt, glycolysisI, glycolysisIV(plantcytosol): 2, 0
- isoleucinebiosynthesisI(fromthreonine), isoleucinebiosynthesisIV, isoleucinedegradationI, isoleucinedegradationII: 2, 0
- isoleucinedegradationII: 2, 0
- ureacycle, citrulline-nitricoxidecycle, argininebiosynthesisIII, argininebiosynthesisIV, argininebiosynthesisI, argininebiosynthesisII(acetylcycle): 2, 0
- citrulline-nitricoxidecycle: 2, 0
- tyrosinebiosynthesisIII: 2, 0
- gluconeogenesis, C4photosyntheticcarbonassimilationcycle: 2, 0
- aerobicrespiration--electrondonorIII, aerobicrespiration--electrondonorII, superpathwayofglyoxylatecycle, TCAcyclevariationIII(eukaryotic), TCAcyclevariationIV: 2, 0
- superpathwayofglycolysis,pyruvatedehydrogenase,TCA,andglyoxylatebypass, pyruvatefermentationtoacetateII: 2, 0
- andglyoxylatebypass: 2, 0
- TCA cycle I (prokaryotic): 2, 0
- pyruvatedehydrogenase: 2, 0
- superpathwayofglycolysis: 2, 0
- pyruvatefermentationtoacetateII: 2, 0
- UDP-D-xylosebiosynthesis: 2, 0
- CDP-diacylglycerolbiosynthesisI: 2, 0
- prolinebiosynthesisI, prolinebiosynthesisIII, prolinebiosynthesisII(fromarginine), argininedegradationVI(arginase2pathway): 2, 0
- ascorbateglutathionecycle, glutathioneredoxreactionsI, glutathioneredoxreactionsII: 2, 0
- glutathioneredoxreactionsII: 2, 0
- GDP-mannosebiosynthesisI, glycolysisI, gluconeogenesis, starchbiosynthesis, sucrosedegradationIII, sorbitolbiosynthesisI, GDP-mannosebiosynthesisII: 2, 0
- sorbitolbiosynthesisI: 2, 0
- triacylglycerolbiosynthesis: 2, 0
- glycolysisI, gluconeogenesis, glycolysisIV(plantcytosol), formaldehydeassimilationIII(dihydroxyacetonecycle): 2, 0
- threoninebiosynthesisfromhomoserine: 2, 0
- citrullinedegradation: 2, 0
- glycogendegradationI, trehalosedegradationII(trehalase), glycolysisIII, GDP-glucosebiosynthesis, trehalosedegradationV, glucoseandglucose-1-phosphatedegradation: 2, 0
- trehalosedegradationII(trehalase): 2, 0
- glycolysisIII: 2, 0
- trehalosedegradationV: 2, 0
- leucinedegradationI, leucinebiosynthesis, leucinedegradationIII: 2, 0
- leucinedegradationIII: 2, 0
- valinedegradationI, valinedegradationII, valinebiosynthesis: 2, 0
- valinedegradationII: 2, 0
- gluconeogenesis, C4photosyntheticcarbonassimilationcycle, TCAcyclevariationIV: 2, 0
- glycolysisI, glycolysisIV(plantcytosol): 2, 0
- oxidativeethanoldegradationIII, oxidativeethanoldegradationI: 2, 0
- oxidativeethanoldegradationIII, oxidativeethanoldegradationI, acetateconversiontoacetyl-CoA: 2, 0
- acetateconversiontoacetyl-CoA: 2, 0
- phosphatidylethanolaminebiosynthesisII: 2, 0
- homocysteineandcysteineinterconversion: 2, 0
- prolinebiosynthesisI, citrullinebiosynthesis, prolinebiosynthesisIII, prolinebiosynthesisII(fromarginine), argininedegradationI(arginasepathway), argininedegradationVI(arginase2pathway): 2, 0
- Lysophosphatidylcholinebiosynthesis: 2, 0
- monogalactosyldiacylglycerolbiosynthesis: 2, 0
- cholinebiosynthesisI, phosphatidylcholinebiosynthesisII, phosphatidylcholinebiosynthesisIV: 1, 0
- phosphatidylcholinebiosynthesisIV: 1, 0
- polyhydroxybutyratebiosynthesis, mevalonatepathway: 1, 0
- mevalonatepathway: 1, 0
- polyhydroxybutyratebiosynthesis: 1, 0
- glycinebiosynthesisIII: 1, 0
- fructandegradation: 1, 0
- glycolateandglyoxylatedegradationII, glyoxylatecycle: 1, 0
- glycolateandglyoxylatedegradationII: 1, 0
- ureadegradationII: 1, 0
- tetrapyrrolebiosynthesisI, tRNAchargingpathway: 1, 0
- tetrapyrrolebiosynthesisI: 1, 0
- isoleucinebiosynthesisI(fromthreonine), hypoglycinbiosynthesis: 1, 0
- hypoglycinbiosynthesis: 1, 0
- GDP-mannosebiosynthesisI, colanicacidbuildingblocksbiosynthesis, D-mannosedegradation, ascorbatebiosynthesisI(L-galactosepathway), mannitoldegradationII, GDP-mannosemetabolism, GDP-mannosebiosynthesisII: 1, 0
- mannitoldegradationII: 1, 0
- D-mannosedegradation: 1, 0
- vitaminEbiosynthesis, tyrosinedegradationI: 1, 0
- vitaminEbiosynthesis: 1, 0
- nitratereductionII(assimilatory), nitratereductionVI(assimilatory): 1, 0
- ureacycle, citrullinebiosynthesis, argininedegradationI(arginasepathway), argininedegradationVII(arginase3pathway), argininedegradationVI(arginase2pathway): 1, 0
- argininedegradationVII(arginase3pathway): 1, 0
- prolinedegradationII: 1, 0
- uratebiosynthesis, guanosinenucleotidesless_thanigreater_thandenovoless_than/igreater_thanbiosynthesis, purinedegradationI(aerobic), salvagepathwaysofpurinenucleosidesII(plant): 1, 0
- uratebiosynthesis: 1, 0
- GDP-mannosebiosynthesisI, colanicacidbuildingblocksbiosynthesis, ascorbatebiosynthesisI(L-galactosepathway), GDP-mannosemetabolism, GDP-mannosebiosynthesisII: 1, 0
- methioninedegradationI(tohomocysteine), less_thanigreater_thanSless_than/igreater_than-adenosyl-L-methioninecycle: 1, 0
- pyruvatefermentationtoethanolII, oxidativeethanoldegradationI: 1, 0
- pyruvatefermentationtoethanolII: 1, 0
- methioninedegradationI(tohomocysteine), S-adenosylmethioninebiosynthesis, ethylenebiosynthesisfrommethionine, less_thanigreater_thanSless_than/igreater_than-adenosyl-L-methioninecycle, 2'-deoxymugineicacidphytosiderophorebiosynthesis: 1, 0
- 2'-deoxymugineicacidphytosiderophorebiosynthesis: 1, 0
- S-adenosylmethioninebiosynthesis: 1, 0
- ethylenebiosynthesisfrommethionine: 1, 0
- TCAcyclevariationIII(eukaryotic), TCAcyclevariationIV: 1, 0
- L-cysteinedegradationII: 1, 0
- gluconeogenesis, superpathwayofglyoxylatecycle: 1, 0
- phenylalaninebiosynthesisII, tyrosinebiosynthesisII, tyrosinebiosynthesisIII: 1, 0
- cellulosebiosynthesis: 1, 0
- sulfatereductionI(assimilatory), sulfatereductionIII(dissimilatory), sulfiteoxidationIII, sulfatereductionII(assimilatory), sulfateactivationforsulfonation: 1, 0
- sulfatereductionI(assimilatory): 1, 0
- sulfatereductionIII(dissimilatory): 1, 0
- sulfateactivationforsulfonation: 1, 0
- sulfiteoxidationIII: 1, 0
- asparaginedegradationI: 1, 0
- Cholinebiosynthesis: 1, 0
- glycolateandglyoxylatedegradationI, photorespiration: 1, 0
- glycolateandglyoxylatedegradationI: 1, 0
- formylTHFbiosynthesisI, folatetransformations: 1, 0
- citrullinebiosynthesis, prolinebiosynthesisIII, prolinebiosynthesisII(fromarginine), argininebiosynthesisIV, argininedegradationI(arginasepathway), argininedegradationVI(arginase2pathway): 1, 0
- CDP-diacylglycerolbiosynthesisI, CDP-diacylglycerolbiosynthesisII: 1, 0
- PCbiosynthesis: 1, 0
- formylTHFbiosynthesisI, formylTHFbiosynthesisII, folatetransformations, purinedegradationIII(anaerobic), purinedegradationII(anaerobic), folatepolyglutamylationI, formaldehydeoxidationV(tetrahydrofolatepathway): 1, 0
- sucrosebiosynthesis, colanicacidbuildingblocksbiosynthesis, galactosedegradationII, UDP-galactosebiosynthesis(salvagepathwayfromgalactoseusingUDP-glucose), glycogenbiosynthesisII(fromUDP-D-Glucose), sucrosedegradationIII: 1, 0
- glycogenbiosynthesisII(fromUDP-D-Glucose): 1, 0
- UDP-galactosebiosynthesis(salvagepathwayfromgalactoseusingUDP-glucose): 1, 0
- PEbiosynthesis: 1, 0
- leucinedegradationI, mevalonatedegradation: 1, 0
- mevalonatedegradation: 1, 0
- formylTHFbiosynthesisI, tetrahydrofolatebiosynthesisII, formylTHFbiosynthesisII, tetrahydrofolatebiosynthesisI: 1, 0
- tetrahydrofolatebiosynthesisII: 1, 0
- CDP-diacylglycerolbiosynthesisI, triacylglycerolbiosynthesis: 1, 0
- glycinebiosynthesisIV: 1, 0
- cholinebiosynthesisI, phosphatidylcholinebiosynthesisII: 1, 0
- pentosephosphatepathway(non-oxidativebranch), Rubiscoshunt, formaldehydeassimilationIII(dihydroxyacetonecycle): 1, 0
- 5-aminoimidazoleribonucleotidebiosynthesisII, tetrahydrofolatebiosynthesisI: 1, 0
- sucrosedegradationIII, sucrosedegradationI: 1, 0
- sucrosedegradationI: 1, 0
- UDP-D-xylosebiosynthesis, colanicacidbuildingblocksbiosynthesis, galactosedegradationII: 1, 0
- glutamatedegradationIV, glutamatedependentacidresistance: 1, 0
- glutamatedependentacidresistance: 1, 0
- formylTHFbiosynthesisI, formylTHFbiosynthesisII, folatetransformations, photorespiration: 1, 0
- asparaginebiosynthesisII: 1, 0
- glutamatebiosynthesisV, ammoniaassimilationcycleII: 1, 0
- glutamatebiosynthesisV: 1, 0
- prolinebiosynthesis: 1, 0
- thioredoxinpathway: 1, 0
- xylanbiosynthesis: 1, 0
- PRPPbiosynthesisI: 1, 0
- formylTHFbiosynthesisI, formylTHFbiosynthesisII, folatetransformations: 1, 0
- cholinebiosynthesisIII, phosphatidylcholinebiosynthesisI, phosphatidylcholinebiosynthesisII: 1, 0
- phosphatidylcholinebiosynthesisI: 1, 0
- cholinebiosynthesisIII: 1, 0
- phenylalaninebiosynthesisI, phenylalaninebiosynthesisII, tyrosinebiosynthesisI, tyrosinebiosynthesisII, tyrosinebiosynthesisIII: 1, 0
- phenylalaninebiosynthesisI: 1, 0
- glutamatebiosynthesisIV, ammoniaassimilationcycleII: 1, 0
- glutamatebiosynthesisIV: 1, 0
- formylTHFbiosynthesisI, formylTHFbiosynthesisII, folatetransformations, purinedegradationIII(anaerobic), purinedegradationII(anaerobic), tetrahydrofolatebiosynthesisI, formaldehydeoxidationV(tetrahydrofolatepathway): 1, 0
- tyrosinedegradationIII, tyrosinebiosynthesisI: 1, 0
- tyrosinedegradationIII: 1, 0
- threoninebiosynthesisfromhomoserine, methioninebiosynthesisII: 1, 0
- chlorophyllcycle, chlorophyllless_thanigreater_thanaless_than/igreater_thanbiosynthesisI: 1, 0
- chlorophyllless thanigreater thanaless than/igreater thanbiosynthesisI: 1, 0
- citrullinedegradation, ureacycle, citrullinebiosynthesis, prolinebiosynthesisII(fromarginine), argininebiosynthesisIV, argininebiosynthesisI, argininebiosynthesisII(acetylcycle): 1, 0
- sulfiteoxidationIV: 1, 0
- pentosephosphatepathway(non-oxidativebranch), Rubiscoshunt, formaldehydeassimilationIII(dihydroxyacetonecycle), Calvin-Benson-Basshamcycle: 1, 0
- Fe(III)-reductionandFe(II)transport: 1, 0
- formylTHFbiosynthesisI, formylTHFbiosynthesisII: 1, 0
- acetyl-CoAbiosynthesis(fromcitrate): 1, 0
- purinedegradationI(aerobic), salvagepathwaysofpurinenucleosidesII(plant): 1, 0
- prolinebiosynthesisI, citrullinebiosynthesis: 1, 0
- 4-hydroxyphenylpyruvatebiosynthesis, tyrosinedegradationI: 1, 0
- 4-hydroxyphenylpyruvatebiosynthesis: 1, 0
- less_thanigreater_thanmyoless_than/igreater_than-inositolbiosynthesis, lipid-independentphytatebiosynthesis: 1, 0
- lipid-independentphytatebiosynthesis: 1, 0
- galactosedegradationII, sucrosedegradationIII: 1, 0
- phosphatidylethanolaminebiosynthesisII, cholinebiosynthesisI: 1, 0
- methioninebiosynthesisI, methioninebiosynthesisII, homocysteineandcysteineinterconversion: 1, 0
- formylTHFbiosynthesisI, formylTHFbiosynthesisII, folatetransformations, purinedegradationII(anaerobic), formaldehydeoxidationV(tetrahydrofolatepathway): 1, 0
- Triacylglycerolbiosynthesis: 1, 0
- digalactosyldiacylglycerolbiosynthesis: 1, 0
- Lysophosphatidylglycerolbiosynthesis: 1, 0
- Phosphatidylinositolbiosynthesis: 1, 0

Biomass reaction Biomass_tx: 0.207132 pTYR + 0.145426 pILE + 0.226147 pGLU + 0.236522 pTHR + 0.167373 pHIS + 0.198098 pPHE + 0.232604 pALA + 0.33684 pSER + 0.00534007 pLEU + 0.341537 pLYS + 0.158572 pVAL + 0.142032 pMET + 0.144716 pASN + 0.132549 pGLN + 0.177173 pARG + 0.385554 pASP + 0.230941 pGLY => Protein_biomass